One subsystem of LPlantarum (Anna-cell/mimeco), a genome-scale metabolic model of an organism or community that the file does not name: 47 reactions.

- ATP + CoA + Butyrate => PPi + H+ + AMP + Butyryl-CoA in the cytosol. Butanoate:CoA ligase (AMP-forming) (EC 6.2.1.3), no gene assigned.
- ATP + CoA + fa1 => PPi + AMP + fa1coa in the cytosol. FACOAL140(ISO) (EC 6.2.1.3), no gene assigned.
- ATP + CoA + fa4 => PPi + AMP + fa4coa in the cytosol. FACOAL150(anteiso) (EC 6.2.1.3), no gene assigned.
- ATP + CoA + fa3 => PPi + AMP + fa3coa in the cytosol. FACOAL150(ISO) (EC 6.2.1.3), no gene assigned.
- ATP + CoA + fa6 => PPi + AMP + fa6coa in the cytosol. FACOAL160(ISO) (EC 6.2.1.3), no gene assigned.
- ATP + CoA + fa12 => PPi + AMP + fa12coa in the cytosol. FACOAL170(anteiso) (EC 6.2.1.3), no gene assigned.
- ATP + CoA + fa11 => PPi + AMP + fa11coa in the cytosol. FACOAL170(ISO) (EC 6.2.1.3), no gene assigned.
- ATP [cytosol] + CoA [cytosol] + H+ [extracellular space] + Decanoate [extracellular space] => PPi [cytosol] + 2 H+ [cytosol] + AMP [cytosol] + Decanoyl-CoA [cytosol]. fatty-acid-CoA ligase (decanoate transport via vectoral Co-A coupling) (EC 6.2.1.3), no gene assigned.
- H2O + Decanoyl-CoA => H+ + CoA + Decanoate in the cytosol. decanoyl-CoA hydrolase (EC 3.1.2.2), no gene assigned.
- ATP + CoA + Decanoate => PPi + H+ + AMP + Decanoyl-CoA in the cytosol. fatty-acid--CoA ligase (decanoate), peroxisomal (EC 6.2.1.3), no gene assigned.
- ATP [cytosol] + CoA [cytosol] + H+ [extracellular space] + ddca [extracellular space] => PPi [cytosol] + 2 H+ [cytosol] + AMP [cytosol] + Lauroyl-CoA [cytosol]. fatty-acid-CoA ligase (dodecanoate transport via vectoral Co-A coupling) (EC 6.2.1.3), no gene assigned.
- H2O + Lauroyl-CoA => H+ + CoA + ddca in the cytosol. lauroyl-CoA hydrolase (EC 3.1.2.2), no gene assigned.
- ATP + CoA + ddca => PPi + H+ + AMP + Lauroyl-CoA in the cytosol. acyl-coenzyme A ligase (EC 6.2.1.3), no gene assigned.
- ATP [cytosol] + CoA [cytosol] + H+ [extracellular space] + Myristic acid [extracellular space] => PPi [cytosol] + 2 H+ [cytosol] + AMP [cytosol] + Myristoyl-CoA [cytosol]. fatty-acid-CoA ligase (tetradecanoate transport via vectoral Co-A coupling) (EC 6.2.1.3), no gene assigned.
- H2O + Myristoyl-CoA => H+ + CoA + Myristic acid in the cytosol. myristoyl-CoA hydrolase (EC 3.1.2.2), no gene assigned.
- ATP + CoA + Myristic acid => PPi + H+ + AMP + Myristoyl-CoA in the cytosol. acyl-coenzyme A ligase (EC 6.2.1.3), no gene assigned.
- ATP [cytosol] + CoA [cytosol] + H+ [extracellular space] + tetradecenoate [extracellular space] => PPi [cytosol] + H+ [cytosol] + AMP [cytosol] + Tetradecenoyl-CoA [cytosol]. fatty-acid-CoA ligase (tetradecenoate transport via vectoral Co-A coupling) (EC 6.2.1.3), no gene assigned.
- ATP [cytosol] + CoA [cytosol] + H+ [extracellular space] + Palmitate [extracellular space] => PPi [cytosol] + 2 H+ [cytosol] + AMP [cytosol] + Palmitoyl-CoA [cytosol]. fatty-acid-CoA ligase (hexadecanoate transport via vectoral Co-A coupling) (EC 6.2.1.3), no gene assigned.
- H2O + Palmitoyl-CoA => H+ + CoA + Palmitate in the cytosol. Palmitoyl-CoA hydrolase (EC 3.1.2.2), no gene assigned.
- ATP + CoA + Palmitate => PPi + H+ + AMP + Palmitoyl-CoA in the cytosol. Palmitate:CoA ligase (AMP-forming) (EC 6.2.1.3), no gene assigned.
- ATP [cytosol] + CoA [cytosol] + H+ [extracellular space] + hexadecenoate [extracellular space] => PPi [cytosol] + H+ [cytosol] + AMP [cytosol] + Hexadecenoyl-CoA [cytosol]. fatty-acid-CoA ligase (hexadecenoate transport via vectoral Co-A coupling) (EC 6.2.1.3), no gene assigned.
- ATP [cytosol] + CoA [cytosol] + H+ [extracellular space] + ocdca [extracellular space] => PPi [cytosol] + 2 H+ [cytosol] + AMP [cytosol] + strcoa [cytosol]. fatty-acid-CoA ligase (octadecanoate transport via vectoral Co-A coupling) (EC 6.2.1.3), no gene assigned.
- H2O + strcoa => H+ + CoA + ocdca in the cytosol. Stearoyl-CoA hydrolase (EC 3.1.2.2), no gene assigned.
- ATP + CoA + ocdca => PPi + H+ + AMP + strcoa in the cytosol. acyl-coenzyme A ligase (EC 6.2.1.3), no gene assigned.
- ATP [cytosol] + CoA [cytosol] + H+ [extracellular space] + octadecenoate [extracellular space] => PPi [cytosol] + H+ [cytosol] + AMP [cytosol] + Octadecenoyl-CoA [cytosol]. fatty-acid-CoA ligase (octadecenoate transport via vectoral Co-A coupling) (EC 6.2.1.3), no gene assigned.
- ATP [cytosol] + CoA [cytosol] + H+ [extracellular space] + Hexanoate [extracellular space] => PPi [cytosol] + 2 H+ [cytosol] + AMP [cytosol] + Hexanoyl-CoA [cytosol]. fatty-acid-CoA ligase (hexanoate transport via vectoral Co-A coupling) (EC 6.2.1.3), no gene assigned.
- ATP [cytosol] + CoA [cytosol] + H+ [extracellular space] + octanoate [extracellular space] => PPi [cytosol] + 2 H+ [cytosol] + AMP [cytosol] + Octanoyl-CoA [cytosol]. fatty-acid-CoA ligase (octanoate transport via vectoral Co-A coupling) (EC 6.2.1.3), no gene assigned.
- ATP + CoA + octanoate => PPi + H+ + AMP + Octanoyl-CoA in the cytosol. octanoyl-CoA ligase (EC 6.2.1.3), no gene assigned.
- ATP + CoA + octadecynoate => PPi + AMP + Octadecynoyl-CoA in the cytosol. fatty-acid--CoA ligase (octadecynoate) (EC 6.2.1.3), no gene assigned.
- ATP + CoA + Fatty acid (Iso-C16:1) <=> PPi + H+ + AMP + Iso-C16:1 CoA in the cytosol. fatty-acid--CoA ligase (Iso-C16:1) (EC 6.2.1.3), no gene assigned.
- ATP + CoA + Fatty acid (Anteiso-C17:1) <=> PPi + H+ + AMP + Anteiso-C17:1 CoA in the cytosol. fatty-acid--CoA ligase (anteiso-C17:1) (EC 6.2.1.3), no gene assigned.
- ATP + CoA + Fatty acid (Iso-C17:1) <=> PPi + H+ + AMP + Iso-C17:1 CoA in the cytosol. fatty-acid--CoA ligase (Iso-C17:1) (EC 6.2.1.3), no gene assigned.
- ATP + CoA + fa1 => PPi + AMP + Iso-C14:0 CoA in the cytosol. fatty-acid--CoA ligase (Iso-C14:0) (EC 6.2.1.3), no gene assigned.
- ATP + CoA + fa4 => PPi + AMP + Anteiso-C15:0 CoA in the cytosol. fatty-acid--CoA ligase (anteiso-C15:0) (EC 6.2.1.3), no gene assigned.
- ATP + CoA + fa3 => PPi + AMP + Iso-C15:0 CoA in the cytosol. fatty-acid--CoA ligase (Iso-C15:0) (EC 6.2.1.3), no gene assigned.
- ATP + CoA + fa6 => PPi + AMP + Iso-C16:0 CoA in the cytosol. fatty-acid--CoA ligase (Iso-C16:0) (EC 6.2.1.3), no gene assigned.
- ATP + CoA + fa11 => PPi + AMP + Iso-C17:0 CoA in the cytosol. fatty-acid--CoA ligase (Iso-C17:0) (EC 6.2.1.3), no gene assigned.
- H2O + Icosanoyl-CoA => 2 H+ + CoA + Arachidic acid in the cytosol. Icosanoyl-CoA hydrolase (EC 3.1.2.2), no gene assigned.
- H2O + Oleoyl-CoA => H+ + CoA + Oleate in the cytosol. Oleoyl-CoA hydrolase (EC 3.1.2.2), no gene assigned.
- ATP + CoA + Oleate => PPi + H+ + AMP + cis-octadec-9-enoyl-coa in the cytosol. acyl coa transferase (c18:1(c9)) (EC 6.2.1.3), no gene assigned.
- H2O + Linoleoyl-CoA => 2 H+ + CoA + Linoleate in the cytosol. Linoleoyl-CoA hydrolase (EC 3.1.2.2), no gene assigned.
- H2O + alpha-Linolenoyl-CoA => 2 H+ + CoA + Linolenate in the cytosol. rxn11713 (EC 3.1.2.2), no gene assigned.
- H2O + (5Z,8Z,11Z,14Z,17Z)-Icosapentaenoyl-CoA => 2 H+ + CoA + Eicosapentaenoic acid in the cytosol. rxn11714 (EC 3.1.2.2), no gene assigned.
- H2O + (4Z,7Z,10Z,13Z,16Z,19Z)-Docosahexaenoyl-CoA => 2 H+ + CoA + Docosahexaenoic acid in the cytosol. rxn11715 (EC 3.1.2.2), no gene assigned.
- H2O + gamma-Linolenoyl-CoA => 2 H+ + CoA + Gamolenic acid in the cytosol. rxn11716 (EC 3.1.2.2), no gene assigned.
- H2O + 8,11,14-Icosatrienoyl-CoA => 2 H+ + CoA + 8,11,14-Icosatrienoate in the cytosol. rxn11717 (EC 3.1.2.2), no gene assigned.
- H2O + Arachidonyl-CoA => 2 H+ + CoA + Arachidonate in the cytosol. rxn11718 (EC 3.1.2.2), no gene assigned.

Subsystem: suberin monomers biosynthesis